Fructose and mannose metabolism in Enterococcus cecorum DSM 20682 = ATCC 43198
Subsystem of AGORA 1.03 Enterococcus cecorum DSM 20682 = ATCC 43198, a genome-scale metabolic model of Enterococcus cecorum DSM 20682 = ATCC 43198. It holds 10 reactions and 12 genes.

1. Fucokinase, EC 2.7.1.52
   ATP + L-fucose → ADP + L-Fucose 1-phosphate + H+  (cytosol)
   Genes: g.29600.CDS.124 or g.29600.CDS.1272 or g.29600.CDS.173

2. Hexokinase (D-Mannose:ATP), EC 2.7.1.1, 2.7.1.7
   ATP + D-Mannose → ADP + H+ + D-Mannose 6-phosphate  (cytosol)

3. Mannose-6-Phosphate Isomerase, EC 5.3.1.8
   D-Mannose 6-phosphate ⇌ D-Fructose 6-phosphate  (cytosol)
   Genes: g.29600.CDS.104

4. UTP:D-Fructose-6-Phosphate 1-Phosphotransferase
   D-Fructose 6-phosphate + UTP → D-Fructose 1,6-bisphosphate + H+ + UDP  (cytosol)
   Genes: g.29600.CDS.1995 or g.29600.CDS.1528

5. Phosphomannomutase, EC 5.4.2.8
   D-Mannose 1-phosphate ⇌ D-Mannose 6-phosphate  (cytosol)
   Genes: g.29600.CDS.1495

6. xylose isomerase, EC 5.3.1.5
   D-glucose ⇌ D-Fructose  (cytosol)
   Genes: g.29600.CDS.1643

7. Hexokinase (D-Fructose:ATP), EC 2.7.1.1, 2.7.1.4
   ATP + D-Fructose → ADP + D-Fructose 6-phosphate + H+  (cytosol)
   Genes: g.29600.CDS.1343

8. Ketohexokinase, EC 2.7.1.3
   ATP + D-Fructose → ADP + D-Fructose 1-phosphate + H+  (cytosol)
   Genes: g.29600.CDS.384

9. D-Fructose 1-Phosphate D-Glyceraldehyde-3-Phosphate-Lyase, EC 4.1.2.13
   D-Fructose 1-phosphate ⇌ Dihydroxyacetone phosphate + D-Glyceraldehyde  (cytosol)
   Genes: g.29600.CDS.1691

10. Triokinase, EC 2.7.1.28
   ATP + D-Glyceraldehyde → ADP + Glyceraldehyde 3-phosphate + H+  (cytosol)
   Genes: g.29600.CDS.234

Genes: g.29600.CDS.1691, g.29600.CDS.124, g.29600.CDS.1272, g.29600.CDS.173, g.29600.CDS.1343, g.29600.CDS.384, g.29600.CDS.104, g.29600.CDS.1495, g.29600.CDS.234, g.29600.CDS.1643, g.29600.CDS.1995, g.29600.CDS.1528